photorespiration in an organism or community that the file does not name
Subsystem of PlantCoreMetabolism v2.0.0 (cropsinsilico/tissue-specific-FBA-models), a genome-scale metabolic model of an organism or community that the file does not name. It holds 9 reactions.

1. GLY3KIN-RXN:Glycerate kinase (GLY3KIN_RXN_p), EC 2.7.1.31
   0.1 aATP + Glycerate + 0.9 ATP => 0.9 H+ + 3-Phosphoglycerate + 0.8 ADP + 0.2 aADP  (plastid)

2. RXN-961:NIL (RXN_961_p), EC 4.1.1.-
   D-RIBULOSE-15-P2 + OXYGEN-MOLECULE => 3-Phosphoglycerate + 2 H+ + CPD-67  (plastid)

3. GPH-RXN:Phosphoglycolate phosphatase (GPH_RXN_p), EC 3.1.3.18
   H2O + CPD-67 => Glycolate + Pi  (plastid)

4. GLYOHMETRANS-RXN:NIL (GLYOHMETRANS_RXN_c), EC 2.1.2.1
   L-Serine + Tetrahydrofolate <=> Glycine + H2O + METHYLENE-THF  (cytoplasm)

5. GLYOHMETRANS-RXN:NIL (GLYOHMETRANS_RXN_m), EC 2.1.2.1
   L-Serine + Tetrahydrofolate <=> H2O + METHYLENE-THF + Glycine  (mitochondrion)

6. GCVMULTI-RXN:NIL (GCVMULTI_RXN_m)
   Glycine + NAD + Tetrahydrofolate => CARBON-DIOXIDE + METHYLENE-THF + NADH + NH3  (mitochondrion)

7. GLYOHMETRANS-RXN:NIL (GLYOHMETRANS_RXN_p), EC 2.1.2.1
   Tetrahydrofolate + L-Serine <=> Glycine + H2O + METHYLENE-THF  (plastid)

8. RXN-969:NIL (RXN_969_x), EC 1.1.3.15
   Glycolate + OXYGEN-MOLECULE => Glyoxalate + HYDROGEN-PEROXIDE  (peroxisome)

9. GLYCINE-AMINOTRANSFERASE-RXN:Glycine aminotransferase (GLYCINE_AMINOTRANSFERASE_RXN_x), EC 2.6.1.4
   L-Glutamate + Glyoxalate <=> 2-KETOGLUTARATE + Glycine  (peroxisome)